Pathway: Lipopolysaccharide biosynthesis - Maribacter sp. MJ134
KEGG pathway mare00540
Organism: Maribacter sp. MJ134 (Prokaryotes > Bacteria > Bacteroidota > Maribacter)
Projected from a reference pathway through KEGG orthologs, so not all of it need apply to this organism.
Only part of this genome's gene assignments is listed here.
Class: Metabolism > Glycan biosynthesis and metabolism

[KDO2-lipid A biosynthesis, Raetz pathway, LpxL-LpxM type (module M00060, partly present)]
(1) UDP-N-acetyl-alpha-D-glucosamine => UDP-3-O-(3-hydroxytetradecanoyl)-N-acetylglucosamine. (3R)-3-Hydroxytetradecanoyl-[acyl-carrier protein] + UDP-N-acetyl-alpha-D-glucosamine <=> Acyl-carrier protein + UDP-3-O-(3-hydroxytetradecanoyl)-N-acetylglucosamine (R04567, EC 2.3.1.129). Catalysed by UDP-N-acetylglucosamine acyltransferase: EJ994_05040.
(2) UDP-3-O-(3-hydroxytetradecanoyl)-N-acetylglucosamine => UDP-3-O-(3-hydroxytetradecanoyl)-D-glucosamine. UDP-3-O-(3-hydroxytetradecanoyl)-N-acetylglucosamine + H2O <=> UDP-3-O-(3-hydroxytetradecanoyl)-D-glucosamine + Acetate (R04587, EC 3.5.1.108). Catalysed by UDP-3-O-[3-hydroxymyristoyl] N-acetylglucosamine deacetylase / 3-hydroxyacyl-[acyl-carrier-protein] dehydratase: EJ994_05045.
(3) UDP-3-O-(3-hydroxytetradecanoyl)-D-glucosamine => UDP-2,3-bis(3-hydroxytetradecanoyl)glucosamine. UDP-3-O-(3-hydroxytetradecanoyl)-D-glucosamine + (3R)-3-Hydroxytetradecanoyl-[acyl-carrier protein] <=> UDP-2,3-bis(3-hydroxytetradecanoyl)glucosamine + Acyl-carrier protein (R04550, EC 2.3.1.191). Catalysed by UDP-3-O-[3-hydroxymyristoyl] glucosamine N-acyltransferase: EJ994_05030, lpxD (EJ994_05050).
(4) UDP-2,3-bis(3-hydroxytetradecanoyl)glucosamine => Lipid X. UDP-2,3-bis(3-hydroxytetradecanoyl)glucosamine + H2O <=> UMP + Lipid X (R04549, EC 3.6.1.54). Catalysed by UDP-2,3-diacylglucosamine hydrolase: EJ994_13845.
(5) UDP-2,3-bis(3-hydroxytetradecanoyl)glucosamine + Lipid X => Lipid A disaccharide. UDP-2,3-bis(3-hydroxytetradecanoyl)glucosamine + Lipid X <=> UDP + Lipid A disaccharide (R04606, EC 2.4.1.182). Catalysed by lipid-A-disaccharide synthase: EJ994_16280.
(6) Lipid A disaccharide => 2,3,2'3'-Tetrakis(3-hydroxytetradecanoyl)-D-glucosaminyl-1,6-beta-D-glucosamine 1,4'-bisphosphate. ATP + Lipid A disaccharide <=> ADP + 2,3,2'3'-Tetrakis(3-hydroxytetradecanoyl)-D-glucosaminyl-1,6-beta-D-glucosamine 1,4'-bisphosphate (R04657, EC 2.7.1.130). Catalysed by tetraacyldisaccharide 4'-kinase: lpxK (EJ994_01260).
(7) 2,3,2'3'-Tetrakis(3-hydroxytetradecanoyl)-D-glucosaminyl-1,6-beta-D-glucosamine 1,4'-bisphosphate => 3-Deoxy-D-manno-octulosonyl-lipid IV(A). 2,3,2'3'-Tetrakis(3-hydroxytetradecanoyl)-D-glucosaminyl-1,6-beta-D-glucosamine 1,4'-bisphosphate + CMP-3-deoxy-D-manno-octulosonate <=> 3-Deoxy-D-manno-octulosonyl-lipid IV(A) + CMP (R04658, EC 2.4.99.12). Catalysed by 3-deoxy-D-manno-octulosonic-acid transferase: EJ994_10135.
(8) 3-Deoxy-D-manno-octulosonyl-lipid IV(A) => KDO2-lipid IVA. 3-Deoxy-D-manno-octulosonyl-lipid IV(A) + CMP-3-deoxy-D-manno-octulosonate <=> KDO2-lipid IVA + CMP (R05074, EC 2.4.99.13). Catalysed by 3-deoxy-D-manno-octulosonic-acid transferase: EJ994_10135.
(9) KDO2-lipid IVA => Lauroyl-KDO2-lipid IV(A). Dodecanoyl-[acyl-carrier protein] + KDO2-lipid IVA <=> Lauroyl-KDO2-lipid IV(A) + Acyl-carrier protein (R05146, EC 2.3.1.241). Catalysed by Kdo2-lipid IVA lauroyltransferase/acyltransferase: EJ994_04210.
(10) Lauroyl-KDO2-lipid IV(A) => KDO2-lipid A. Reaction R05075.

[Further reactions]
  Octadecanoyl-[acyl-carrier protein] + H. pylori KDO2-lipid IVA <=> Stearoyl-KDO2-lipid IVA + Acyl-carrier protein (R12193, EC 2.3.1.-). Catalysed by Kdo2-lipid IVA lauroyltransferase/acyltransferase: EJ994_04210.
  3-Deoxy-D-manno-octulosonyl-lipid IV(A) + CMP-3-deoxy-D-manno-octulosonate <=> Di[3-deoxy-D-manno-octulosonyl]-lipid IV(A) + CMP (R06285, EC 2.4.99.13). Catalysed by 3-deoxy-D-manno-octulosonic-acid transferase: EJ994_10135.

[Other genes on the map]
  EJ994_13055: hypothetical protein [K02847; EC 2.4.99.26]
